A KEGG organism pathway
Organism: Escherichia coli O18:K1:H7 UTI89 (UPEC) (Prokaryotes > Bacteria > Enterobacteria > Escherichia)
Genes are placed on KEGG's reference pathway by orthology. The organism may not use every step.

## Genes
recJ (UTI89_C3277): single-stranded-DNA-specific exonuclease RecJ [K07462; EC 3.1.-.-]
UTI89_C2687: bacteriophage HK97 gp40 [K03111]
ssb (UTI89_C4645): single strand DNA-binding protein [K03111]
ssb (UTI89_P092): single strand DNA-binding protein [K03111]
recF (UTI89_C4250): ssDNA and dsDNA binding, ATP binding [K03629]
recO (UTI89_C2886): protein interacts with RecR and possibly RecF proteins [K03584]
recR (UTI89_C0500): recombination and repair protein RecR [K06187]
recA (UTI89_C3061): RecA protein [K03553]
polA (UTI89_C4452): DNA polymerase I [K02335; EC 2.7.7.7]
ruvA (UTI89_C2065): RuvA protein, Holliday junction helicase subunit [K03550]
ruvB (UTI89_C2064): RuvB protein, Holliday junction helicase subunit [K03551; EC 5.6.2.4]
ruvC (UTI89_C2067): RuvC protein, Holliday junction nuclease [K01159; EC 3.1.21.10]
recG (UTI89_C4197): ATP-dependent DNA helicase RecG [K03655; EC 5.6.2.4]
recB (UTI89_C3221): exodeoxyribonuclease V beta chain [K03582; EC 3.1.11.5]
recC (UTI89_C3223): exodeoxyribonuclease V gamma chain [K03583; EC 3.1.11.5]
recD (UTI89_C3220): exodeoxyribonuclease V alpha chain [K03581; EC 3.1.11.5]
dnaE (UTI89_C0199): DNA polymerase III alpha subunit [K02337; EC 2.7.7.7]
dnaN (UTI89_C4251): DNA polymerase III, beta-subunit [K02338; EC 2.7.7.7]
dnaX (UTI89_C0497): DNA polymerase III subunit tau [K02343; EC 2.7.7.7]
holA (UTI89_C0643): DNA polymerase III, delta subunit [K02340; EC 2.7.7.7]
holB (UTI89_C1226): DNA polymerase III, delta prime subunit [K02341; EC 2.7.7.7]
dnaQ (UTI89_C0234): DNA polymerase III epsilon chain [K02342; EC 2.7.7.7]
holE (UTI89_C2044): DNA polymerase III theta subunit [K02345; EC 2.7.7.7]
holC (UTI89_C4865): DNA polymerase III, chi subunit [K02339; EC 2.7.7.7]
holD (UTI89_C5081): DNA polymerase III, psi subunit [K02344; EC 2.7.7.7]
priA (UTI89_C4520): primosomal protein N' [K04066; EC 5.6.2.4]
priB (UTI89_C4801): primosomal replication protein N [K02686]
priC (UTI89_C0494): primosomal replication protein N'' [K04067]
dnaT (UTI89_C5068): primosomal protein I [K02317]

This pathway is Homologous recombination - Escherichia coli O18:K1:H7 UTI89 (UPEC).
KEGG pathway eci03440
Class: Genetic Information Processing > Replication and repair
